# O-Antigen nucleotide sugar biosynthesis - Sphingobium sp. YG1
KEGG pathway spyg00541
Organism: Sphingobium sp. YG1 (Prokaryotes > Bacteria > Alphaproteobacteria > Sphingobium)
Genes are placed on KEGG's reference pathway by orthology. The organism may not use every step.
Class: Metabolism > Glycan biosynthesis and metabolism

The O-antigen is a repetitive glycan polymer with a repeat unit of two to six sugar residues, and comprises the outermost and immunogenic domain of the lipopolysaccharide (map00540). Most of the sugar residues are derived from nucleotide sugars and the genes for their biosynthesis seem to be well conserved among Gram-negative bacterial species. They include UDP-sugars synthesized from Glc-1P via UDP-Glc or from GlcNAc-1P via UDP-GlcNAc, GDP-sugars synthesized from Fru-6P via GDP-Man, and dTDP-sugars and CDP-sugars synthesized from Glc-1P via dTDP-Glc and CDP-Glc, respectively. CMP-sugars are also synthesized from UDP-GlcNAc. The O-antigen nucleotide sugar biosynthesis genes often form gene clusters with glycosyltransferase genes and other processing genes such as for translocation and polymerization.

## dTDP-L-Rha biosynthesis, Glc-1P => dTDP-L-Rha (module M00793, complete in this genome)
1. D-Glucose 1-phosphate => dTDP-glucose. dTTP + D-Glucose 1-phosphate <=> Diphosphate + dTDP-glucose (R02328, EC 2.7.7.24). Catalysed by glucose-1-phosphate thymidylyltransferase: YGS_C4P0029.
2. dTDP-glucose => dTDP-4-oxo-6-deoxy-D-glucose. dTDP-glucose <=> dTDP-4-oxo-6-deoxy-D-glucose + H2O (R06513, EC 4.2.1.46). Catalysed by dTDP-glucose 4,6-dehydratase: YGS_C4P0027.
3. dTDP-4-oxo-6-deoxy-D-glucose <=> dTDP-4-dehydro-beta-L-rhamnose (R06514, EC 5.1.3.13). Catalysed by dTDP-4-dehydrorhamnose 3,5-epimerase: YGS_C4P0026.
4. dTDP-4-dehydro-beta-L-rhamnose => dTDP-L-rhamnose. dTDP-L-rhamnose + NADP+ <=> dTDP-4-dehydro-beta-L-rhamnose + NADPH + H+ (R02777, EC 1.1.1.133). Catalysed by dTDP-4-dehydrorhamnose reductase: YGS_C4P0028.

## UDP-ManNAcA biosynthesis, UDP-GlcNAc => UDP-ManNAcA (module M01014, complete in this genome)
1. UDP-N-acetyl-alpha-D-glucosamine <=> UDP-N-acetyl-D-mannosamine (R00420, EC 5.1.3.14). Catalysed by UDP-N-acetylglucosamine 2-epimerase (non-hydrolysing): YGS_C1P0900.
2. UDP-N-acetyl-D-mannosamine => UDP-N-acetyl-D-mannosaminouronate. UDP-N-acetyl-D-mannosamine + 2 NAD+ + H2O <=> UDP-N-acetyl-D-mannosaminouronate + 2 NADH + 2 H+ (R03317, EC 1.1.1.336). Catalysed by UDP-N-acetyl-D-mannosaminuronic acid dehydrogenase: YGS_C1P0902.

## Further reactions
* UDP-glucose => UDP-glucuronate. UDP-glucose + H2O + 2 NAD+ <=> UDP-glucuronate + 2 NADH + 2 H+ (R00286, EC 1.1.1.22). Catalysed by UDPglucose 6-dehydrogenase: YGS_C4P0050.
* GDP-mannose => GDP-4-dehydro-6-deoxy-D-mannose. GDP-mannose <=> GDP-4-dehydro-6-deoxy-D-mannose + H2O (R00888, EC 4.2.1.47). Catalysed by GDPmannose 4,6-dehydratase: YGS_C4P0004.
* D-Mannose 1-phosphate <=> GDP-mannose. GTP + D-Mannose 1-phosphate <=> Diphosphate + GDP-mannose (R00885, EC 2.7.7.13). Catalysed by mannose-1-phosphate guanylyltransferase: YGS_C4P0032.
* D-Glucose 1-phosphate <=> UDP-glucose. UTP + D-Glucose 1-phosphate <=> Diphosphate + UDP-glucose (R00289, EC 2.7.7.9). Catalysed by UTP--glucose-1-phosphate uridylyltransferase: YGS_C1P2457.
* N-Acetyl-alpha-D-glucosamine 1-phosphate => UDP-N-acetyl-alpha-D-glucosamine. UTP + N-Acetyl-alpha-D-glucosamine 1-phosphate <=> Diphosphate + UDP-N-acetyl-alpha-D-glucosamine (R00416, EC 2.7.7.23). Catalysed by bifunctional UDP-N-acetylglucosamine pyrophosphorylase / glucosamine-1-phosphate N-acetyltransferase: YGS_C1P1602.

## Other genes on the map
* YGS_C1P0424: UDP-glucose 4-epimerase [K01784; EC 5.1.3.2]
* YGS_C1P2112: UDP-glucuronate 4-epimerase [K08679; EC 5.1.3.6]
* YGS_C4P0030: mannose-6-phosphate isomerase [K01809; EC 5.3.1.8]
* YGS_C1P2571: phosphomannomutase [K01840; EC 5.4.2.8]
* YGS_C4P0031: phosphomannomutase [K01840; EC 5.4.2.8]

## Compounds on the reference map, across all species
UDP-glucose; UDP-N-acetyl-alpha-D-glucosamine; UDP-alpha-D-galactose; D-Fructose 6-phosphate; GDP-mannose; D-Glucose 1-phosphate; CMP-N-acetylneuraminate; UDP-glucuronate; UDP-N-acetyl-D-galactosamine; N-Acetylneuraminate; D-Mannose 6-phosphate; GDP-L-fucose; CDP-glucose; UDP-D-galacturonate; D-Mannose 1-phosphate; N-Acetyl-D-mannosamine; dTDP-4-dehydro-beta-L-rhamnose; dTDP-glucose; UDP-N-acetyl-D-mannosamine; CDP-4-dehydro-6-deoxy-D-glucose; GDP-4-dehydro-6-deoxy-D-mannose; CDP-abequose; UDP-L-iduronate; GDP-6-deoxy-D-talose; GDP-6-deoxy-D-mannose; dTDP-6-deoxy-beta-L-talose; dTDP-L-rhamnose; CDP-3,6-dideoxy-D-glucose; CDP-3,6-dideoxy-D-mannose; UDP-alpha-D-galactofuranose; dTDP-4-amino-4,6-dideoxy-D-glucose; CDP-4-dehydro-3,6-dideoxy-D-glucose; dTDP-4-amino-4,6-dideoxy-D-galactose; N-Acetyl-alpha-D-glucosamine 1-phosphate; UDP-N-acetyl-2-amino-2-deoxy-D-glucuronate; UDP-2-acetamido-4-dehydro-2,6-dideoxyglucose; UDP-2-acetamido-4-amino-2,4,6-trideoxy-alpha-D-glucose; dTDP-4-acetamido-4,6-dideoxy-D-glucose; UDP-N-acetyl-D-mannosaminouronate; dTDP-D-fucose; dTDP-4-oxo-6-deoxy-D-glucose; dTDP-3-oxo-6-deoxy-D-glucose; dTDP-3-amino-3,6-dideoxy-D-glucose; UDP-N-acetyl-D-galactosaminuronic acid; CDP-4-dehydro-3,6-dideoxy-D-glucose epimer; CDP-ascarylose; UDP-2,3-diacetamido-2,3-dideoxy-alpha-D-glucuronate; UDP-2,3-diacetamido-2,3-dideoxy-alpha-D-mannuronate; UDP-2-acetamido-2,6-dideoxy-beta-L-arabino-hexos-4-ulose; dTDP-3-amino-3,6-dideoxy-alpha-D-galactopyranose; dTDP-3-dehydro-6-deoxy-alpha-D-galactopyranose; UDP-4-amino-4,6-dideoxy-N-acetyl-beta-L-altrosamine; UDP-2,4-bis(acetamido)-2,4,6-trideoxy-beta-L-altropyranose; 2,4-Bis(acetamido)-2,4,6-trideoxy-beta-L-altropyranose; Pseudaminic acid; CMP-pseudaminic acid; dTDP-3-acetamido-3,6-dideoxy-alpha-D-galactopyranose; UDP-2-acetamido-3-amino-2,3-dideoxy-alpha-D-glucuronate; UDP-2-acetamido-2-deoxy-alpha-D-ribo-hex-3-uluronate; dTDP-4-acetamido-4,6-dideoxy-alpha-D-galactose; GDP-4-dehydro-3,6-dideoxy-alpha-D-mannose; GDP-beta-L-colitose; GDP-4-amino-4,6-dideoxy-alpha-D-mannose; GDP-4-acetamido-4,6-dideoxy-alpha-D-mannose; dTDP-alpha-D-fucofuranose; UDP-2-acetamido-2,6-dideoxy-beta-L-talose; UDP-2-acetamido-2,6-dideoxy-beta-L-lyxo-4-hexulose; UDP-N-acetyl-beta-L-fucosamine; UDP-2-acetamido-2-deoxy-alpha-D-galacturonamide; UDP-2,3-dideoxy-2-acetamido-3-acetamidino-alpha-D-mannuronic acid; UDP-2-acetamido-4-(D-alanylamino)-2,4,6-trideoxy-alpha-D-glucopyranose; UDP-2-acetamido-4-(D-alanylamino)-2,4,6-trideoxy-alpha-D-mannopyranose; 2-Acetamido-4-(D-alanylamino)-2,4,6-trideoxy-D-mannopyranose; 5-N-Acetyl-7-N-(D-alanyl)-legionaminic acid; CMP-5-N-acetyl-7-N-(D-alanyl)-legionaminic acid; UDP-2,4-diacetamido-2,4,6-trideoxy-beta-L-idose; UDP-2,4-diacetamido-2,4,6-trideoxy-beta-L-gulose; 2,4-Diacetamido-2,4,6-trideoxy-beta-L-gulose; 5,7-Diacetamido-3,5,7,9-tetradeoxy-L-glycero-D-galacto-non-2-ulosonic acid; CMP-5,7-diacetamido-3,5,7,9-tetradeoxy-L-glycero-D-galacto-non-2-ulosonic acid; dTDP-3-acetamido-3,6-dideoxy-alpha-D-glucose; UDP-2-acetamido-2,6-dideoxy-beta-L-mannose; UDP-2-acetamido-2,6-dideoxy-beta-L-glucose; UDP-2-acetamido-2,6-dideoxy-alpha-D-galactose; UDP-2-acetamido-2,6-dideoxy-alpha-D-glucose; UDP-2,6-dideoxy-2-acetamidino-beta-L-galactose; UDP-4-amino-4,6-dideoxy-N-acetyl-beta-L-idosamine; GDP-N-formyl-alpha-D-perosamine; UDP-2-acetamido-4-amino-2,4,6-trideoxy-D-galactose; UDP-2-acetamido-2-deoxy-L-altruronic acid

## Modules complete in this genome
* dTDP-L-Rha biosynthesis, Glc-1P => dTDP-L-Rha (M00793)
* UDP-ManNAcA biosynthesis, UDP-GlcNAc => UDP-ManNAcA (M01014)

## Related pathways
* Amino sugar and nucleotide sugar metabolism
